One subsystem of Model Exported from COBRA Toolbox (arendma/COMMIT), a genome-scale metabolic model of Chlamydomonas reinhardtii: 11 reactions and 20 genes.

- Acetate + ATP + Coenzyme A → Acetyl-CoA + AMP + Diphosphate in the cytosol. acetyl-CoA synthetase (EC 6.2.1.1), encoded by Cre01.g071662.t1.1.
- Coenzyme A + 2 Oxidized ferredoxin + 3 H+ + Pyruvate → Acetyl-CoA + CO2 + 2 Reduced ferredoxin in the chloroplast. pyruvate synthase (EC 1.2.7.1, 1.2.7.11), encoded by (Cre02.g095137.t1.1 and Cre16.g658400.t1.2) or (Cre02.g095137.t2.1 and Cre16.g658400.t1.2) or (Cre02.g095137.t1.1 and Cre17.g700950.t1.2) or (Cre02.g095137.t2.1 and Cre17.g700950.t1.2) or (Cre02.g095137.t1.1 and Cre03.g183850.t1.2) or (Cre02.g095137.t2.1 and Cre03.g183850.t1.2) or (Cre02.g095137.t1.1 and Cre06.g306350.t1.2) or (Cre02.g095137.t2.1 and Cre06.g306350.t1.2) or (Cre02.g095137.t1.1 and Cre07.g334800.t1.2) or (Cre02.g095137.t2.1 and Cre07.g334800.t1.2) or (Cre02.g095137.t1.1 and Cre07.g334800.t2.1) or (Cre02.g095137.t2.1 and Cre07.g334800.t2.1).
- H+ + Nicotinamide adenine dinucleotide - reduced + Oxaloacetate ⇌ L-Malate + Nicotinamide adenine dinucleotide in the flagellum. malate dehydrogenase, flagellar (EC 1.1.1.299, 1.1.1.37), encoded by Cre12.g483950.t1.2.
- H+ + Nicotinamide adenine dinucleotide - reduced + Oxaloacetate ⇌ L-Malate + Nicotinamide adenine dinucleotide in the chloroplast. malate dehydrogenase, chloroplast (EC 1.1.1.299, 1.1.1.37), encoded by Cre03.g194850.t1.2 or Cre09.g410700.t1.2.
- H+ + Nicotinamide adenine dinucleotide - reduced + Oxaloacetate ⇌ L-Malate + Nicotinamide adenine dinucleotide in the mitochondria. malate dehydrogenase, mitochondrial (EC 1.1.1.299, 1.1.1.37), encoded by Cre02.g145800.t1.2.
- Fumarate + H2O ⇌ L-Malate in the mitochondria. fumarate hydratase (EC 4.2.1.2), encoded by Cre01.g020223.t1.1 or Cre06.g254400.t1.1.
- H+ + Nicotinamide adenine dinucleotide - reduced + Oxaloacetate ⇌ L-Malate + Nicotinamide adenine dinucleotide in the glyoxysome. malate dehydrogenase (NAD), encoded by Cre10.g423250.t1.2.
- Citrate ⇌ Isocitrate in the mitochondria. Aconitate hydratase, mitochondrial (EC 4.2.1.3), encoded by Cre01.g042750.t1.2.
- Isocitrate + Nicotinamide adenine dinucleotide phosphate ⇌ 2-Oxoglutarate + CO2 + Nicotinamide adenine dinucleotide phosphate - reduced in the cytosol. isocitrate dehydrogenase (NADP), encoded by Cre04.g214500.t1.1.
- Isocitrate + Nicotinamide adenine dinucleotide phosphate ⇌ 2-Oxoglutarate + CO2 + Nicotinamide adenine dinucleotide phosphate - reduced in the chloroplast. Isocitrate dehydrogenase (NADP+), reversible (EC 1.1.1.42), no gene assigned.
- ATP + Coenzyme A + H+ + Succinate ⇌ ADP + Phosphate + Succinyl-CoA in the mitochondria. succinyl-CoA ligase (ADP-forming) (EC 6.2.1.5), encoded by Cre17.g703700.t1.1 and Cre03.g193850.t1.2.

Subsystem: CO2 fixation